dTDP-4-O-demethyl-beta-L-noviose biosynthesis in an organism or community that the file does not name
Subsystem of C_beijerinckii_791 (DriesClose/Validation-PaRMMoSaHN), a genome-scale metabolic model of an organism or community that the file does not name. It holds 3 reactions and 6 genes.

reaction | equation | compartment | EC | gene rule | PMID
dTTP:alpha-D-glucose-1-phosphate thymidylyltransferase | Glucose-1-phosphate + TTP <-> PPi + dTDPglucose | cytosol | 2.7.7.24 | HFBJIN_13580 or HFBJIN_24235 | -
dTDPglucose 4,6-hydro-lyase | dTDPglucose -> H2O + dTDP-4-oxo-6-deoxy-D-glucose | cytosol | 4.2.1.46 | HFBJIN_13460 or HFBJIN_24225 | -
dTDP-4-dehydro-6-deoxy-D-glucose 3,5-epimerase | dTDP-4-oxo-6-deoxy-D-glucose <-> dTDP-4-oxo-L-rhamnose | cytosol | 5.1.3.13 | HFBJIN_13575 or HFBJIN_24230 | -